Selenocompound metabolism in Nocardia pseudobrasiliensis
Subsystem of 45979.5 (emmamglass/ProbioticsAndWomensHealth), a genome-scale metabolic model of Nocardia pseudobrasiliensis. It holds 7 reactions and 33 genes.
The model file names no subsystems; reactions are grouped by the subsystem or pathway that their identifiers have in BiGG, VMH, KEGG or MetaCyc, so a group may be only a fragment of its pathway.
Identifiers like req:REQ_25220 are KEGG genes, often of other species, which seem to stand in for this genome's matching genes.

1. Hydrogen selenide:NADP+ oxidoreductase (rxn32752_c), EC 1.8.1.-, 1.8.1.9
   Selenite + 3 NADPH + 4 H+ <-> Selenide + 3 H2O + 3 NADP  (cytosol)
   Genes: req:REQ_25220 or nad:NCTC11293_04798 or mauu:NCTC10437_03774 or rbi:RB2501_02750 or nno:NONO_c76350 or cceu:CBR64_10230 or ntp:CRH09_37505 or als:DJ013_09875 or gom:D7316_02706 or tsm:ASU32_13775

2. Selenide,Water Dikinase (rxn27531_c), EC 2.7.9.3
   H2O + ATP + Selenide <-> Selenophosphate + Phosphate + AMP + H+  (cytosol)
   Genes: adi:B5T_01449 or sulz:C1J03_01175

3. methaneselenol:NADP+ oxidoreductase (rxn16213_c), EC 1.8.1.9
   Methylselenic acid + 2 NADPH + 3 H+ <-> Methaneselenol + 2 H2O + 2 NADP  (cytosol)
   Genes: req:REQ_25220 or nad:NCTC11293_04798 or mauu:NCTC10437_03774 or rbi:RB2501_02750 or nno:NONO_c76350 or cceu:CBR64_10230 or ntp:CRH09_37505 or als:DJ013_09875 or gom:D7316_02706 or tsm:ASU32_13775

4. ATP:selenate adenylyltransferase (rxn23129_c), EC 2.7.7.4
   Selenate + ATP <-> PPi + Adenylylselenate  (cytosol)
   Genes: bomb:GT348_07960 or nio:NITINOP_1277 or rpc:RPC_4017 or gak:X907_0578 or fpla:A4U99_03100 or rpt:Rpal_0824 or ntp:CRH09_12420 or maqu:Maq22A_c18930 or xau:Xaut_1400 or ntp:CRH09_10750 or sxi:SXIM_46840 or alus:STSP2_00020 or ntp:CRH09_12415 or nno:NONO_c58340

5. O-phosphorylhomoserine phosphate-lyase (adding selenocysteine) (rxn31264_c), EC 2.5.1.48
   O-Phosphorylhomoserine + Selenocysteine <-> Selenocystathionine + Phosphate  (cytosol)
   Genes: nno:NONO_c65670

6. Selenocystathionine L-homocysteine-lyase (deaminating) (rxn03379_c), EC 4.4.1.8
   H2O + Selenocystathionine <-> NH3 + Pyruvate + Selenohomocysteine  (cytosol)
   Genes: fpe:Ferpe_0257

7. 5-methyltetrahydropteroyltri-L-glutamate:L-selenohomocysteine Se-methyltransferase (rxn16206_c), EC 2.1.1.13, 2.1.1.14
   Selenohomocysteine + 5-Methyltetrahydropteroyltri-L-glutamate <-> Selenomethionine + Tetrahydropteroyltri-L-glutamate  (cytosol)
   Genes: gry:D7I44_01340 or meg:DKB62_00195 or nod:FOH10_12180 or ntp:CRH09_28245 or ntp:CRH09_37240

Genes: req:REQ_25220, nad:NCTC11293_04798, mauu:NCTC10437_03774, rbi:RB2501_02750, nno:NONO_c76350, cceu:CBR64_10230, ntp:CRH09_37505, als:DJ013_09875, gom:D7316_02706, tsm:ASU32_13775, bomb:GT348_07960, nio:NITINOP_1277, rpc:RPC_4017, gak:X907_0578, fpla:A4U99_03100, rpt:Rpal_0824, ntp:CRH09_12420, maqu:Maq22A_c18930, xau:Xaut_1400, ntp:CRH09_10750, sxi:SXIM_46840, alus:STSP2_00020, ntp:CRH09_12415, nno:NONO_c58340, gry:D7I44_01340, meg:DKB62_00195, nod:FOH10_12180, ntp:CRH09_28245, ntp:CRH09_37240, nno:NONO_c65670, fpe:Ferpe_0257, adi:B5T_01449, sulz:C1J03_01175